SRR9220502.asm1 (Gibbons-Lab/2021_microbiome_course_data): Membrane Lipid Metabolism
Organism: an organism or community that the file does not name
57 reactions and 21 genes.
The model file names no subsystems; reactions are grouped by the subsystem or pathway that their identifiers have in BiGG, VMH, KEGG or MetaCyc, so a group may be only a fragment of its pathway.

reaction | equation | compartment | EC | gene rule | PMID
Acyl-CoA dehydrogenase (octadecanoyl-CoA) | FAD + Stearoyl-CoA (n-C18:0CoA) <-> FADH2 + Trans-Octadec-2-enoyl-CoA | cytosol | - | k141_108_66 or k141_75_6 | -
3-cis-2-trans-enoyl-CoA isomerase | Octadecenoyl-CoA (n-C18:1CoA) <-> Trans-Octadec-2-enoyl-CoA | cytosol | 5.3.3.8 | k141_105_5 or k141_108_63 or k141_116_15 | -
3-hydroxyacyl-CoA dehydratase (3-hydroxyoctadecanoyl-CoA) | (S)-3-Hydroxyoctadecanoyl-CoA <-> H2O + Trans-Octadec-2-enoyl-CoA | cytosol | 4.2.1.134, 4.2.1.17 | k141_105_5 or k141_108_63 or k141_116_15 or k141_116_90 | -
3-cis-2-trans-enoyl-CoA isomerase | Tetradecenoyl-CoA (n-C14:1CoA) <-> Trans-Tetradec-2-enoyl-CoA | cytosol | 5.3.3.8 | k141_105_5 or k141_108_63 or k141_116_15 | -
Acyl-CoA dehydrogenase (tetradecanoyl-CoA) | FAD + Tetradecanoyl-CoA (n-C14:0CoA) <-> FADH2 + Trans-Tetradec-2-enoyl-CoA | cytosol | 1.3.3.6, 1.3.8.7, 1.3.8.8, 1.3.8.9, 1.3.99.-, 1.3.99.3 | k141_108_66 or k141_75_6 | -
3-hydroxyacyl-CoA dehydratase (3-hydroxytetradecanoyl-CoA) | (S)-3-Hydroxytetradecanoyl-CoA <-> H2O + Trans-Tetradec-2-enoyl-CoA | cytosol | 4.2.1.17, 4.2.1.74 | k141_105_5 or k141_108_63 or k141_116_15 or k141_116_90 or k141_35_235 | -
3-cis-2-trans-enoyl-CoA isomerase | Hexadecenoyl-CoA (n-C16:1CoA) <-> Trans-Hexadec-2-enoyl-CoA | cytosol | 5.3.3.8 | k141_105_5 or k141_108_63 or k141_116_15 | -
Acyl-CoA dehydrogenase (hexadecanoyl-CoA) | FAD + Palmitoyl-CoA (n-C16:0CoA) <-> FADH2 + Trans-Hexadec-2-enoyl-CoA | cytosol | 1.3.3.6, 1.3.8.7, 1.3.8.8, 1.3.8.9, 1.3.99.-, 1.3.99.3 | k141_108_66 or k141_75_6 | -
3-hydroxyacyl-CoA dehydratase (3-hydroxyhexadecanoyl-CoA) | (S)-3-Hydroxyhexadecanoyl-CoA <-> H2O + Trans-Hexadec-2-enoyl-CoA | cytosol | 4.2.1.17, 4.2.1.74 | k141_105_5 or k141_108_63 or k141_116_15 or k141_116_90 or k141_35_235 | -
3-ketoacyl-CoA thiolase | 3-Oxododecanoyl-CoA + CoA -> Acetyl-CoA + Decanoyl-CoA (n-C10:0CoA) | cytosol | - | k141_100_28 or k141_105_6 or k141_116_91 | -
Acetyl-CoA C-acetyltransferase | 2 Acetyl-CoA <-> Acetoacetyl-CoA + CoA | cytosol | 2.3.1.9 | k141_100_28 or k141_105_6 or k141_116_91 or k141_35_326 | -
3-hydroxyacyl-CoA dehydrogenase (acetoacetyl-CoA) | Acetoacetyl-CoA + H+ + NADH <-> (S)-3-Hydroxybutanoyl-CoA + NAD+ | cytosol | 1.1.1.35 | k141_105_5 or k141_116_90 or k141_123_16 | -
3-hydroxyacyl-CoA dehydratase (3-hydroxybutanoyl-CoA) | (S)-3-Hydroxybutanoyl-CoA <-> Crotonoyl-CoA + H2O | cytosol | 4.2.1.150, 4.2.1.17, 4.2.1.55 | k141_105_5 or k141_108_63 or k141_116_15 or k141_116_90 | -
Acyl-CoA dehydrogenase (butanoyl-CoA) | Crotonoyl-CoA + FADH2 -> Butanoyl-CoA + FAD | cytosol | - | k141_30_271 or k141_30_275 | -
Acetyl-CoA C-acyltransferase (butanoyl-CoA) (r) | Acetyl-CoA + Butanoyl-CoA <-> 3-Oxohexanoyl-CoA + CoA | cytosol | 2.3.1.16, 2.3.1.9 | k141_100_28 or k141_105_6 or k141_116_91 or k141_35_326 | -
3-ketoacyl-CoA thiolase | 3-Oxohexanoyl-CoA + CoA -> Acetyl-CoA + Butanoyl-CoA | cytosol | - | k141_100_28 or k141_105_6 or k141_116_91 | -
Acetyl-CoA C-acyltransferase (hexanoyl-CoA) (r) | Acetyl-CoA + Hexanoyl-CoA (n-C6:0CoA) <-> 3-Oxooctanoyl-CoA + CoA | cytosol | 2.3.1.9 | k141_100_28 or k141_105_6 or k141_116_91 or k141_35_326 | -
3-ketoacyl-CoA thiolase | 3-Oxooctanoyl-CoA + CoA -> Acetyl-CoA + Hexanoyl-CoA (n-C6:0CoA) | cytosol | - | k141_100_28 or k141_105_6 or k141_116_91 | -
Acetyl-CoA C-acyltransferase (octanoyl-CoA) (r) | Acetyl-CoA + Octanoyl-CoA (n-C8:0CoA) <-> 3-Oxodecanoyl-CoA + CoA | cytosol | 2.3.1.16, 2.3.1.9 | k141_100_28 or k141_105_6 or k141_116_91 or k141_35_326 | -
3-ketoacyl-CoA thiolase | 3-Oxodecanoyl-CoA + CoA -> Acetyl-CoA + Octanoyl-CoA (n-C8:0CoA) | cytosol | - | k141_100_28 or k141_105_6 or k141_116_91 | -
Acetyl-CoA C-acyltransferase (decanoyl-CoA) (r) | Acetyl-CoA + Decanoyl-CoA (n-C10:0CoA) <-> 3-Oxododecanoyl-CoA + CoA | cytosol | 2.3.1.9 | k141_100_28 or k141_105_6 or k141_116_91 or k141_35_326 | -
3-hydroxyacyl-CoA dehydrogenase (3-oxododecanoyl-CoA) | 3-Oxododecanoyl-CoA + H+ + NADH <-> (S)-3-Hydroxydodecanoyl-CoA + NAD+ | cytosol | 1.1.1.211, 1.1.1.35 | k141_105_5 or k141_116_90 | -
3-hydroxyacyl-CoA dehydratase (3-hydroxydodecanoyl-CoA) | (S)-3-Hydroxydodecanoyl-CoA <-> Trans-Dodec-2-enoyl-CoA + H2O | cytosol | 4.2.1.17, 4.2.1.74 | k141_105_5 or k141_108_63 or k141_116_15 or k141_116_90 | -
Acyl-CoA dehydrogenase (dodecanoyl-CoA) | Dodecanoyl-CoA (n-C12:0CoA) + FAD <-> Trans-Dodec-2-enoyl-CoA + FADH2 | cytosol | 1.3.3.6, 1.3.8.7, 1.3.8.8, 1.3.99.-, 1.3.99.3 | k141_108_66 or k141_75_6 | -
3-hydroxyacyl-CoA dehydrogenase (3-oxododecanoyl-CoA) | (S)-3-Hydroxydodecanoyl-CoA + NAD+ -> 3-Oxododecanoyl-CoA + H+ + NADH | cytosol | 1.1.1.211, 1.1.1.35 | k141_105_5 or k141_116_90 | -
Acetyl-CoA C-acyltransferase (dodecanoyl-CoA) (r) | Acetyl-CoA + Dodecanoyl-CoA (n-C12:0CoA) <-> 3-Oxotetradecanoyl-CoA + CoA | cytosol | 2.3.1.16, 2.3.1.9 | k141_100_28 or k141_105_6 or k141_116_91 or k141_35_326 | -
3-ketoacyl-CoA thiolase | 3-Oxotetradecanoyl-CoA + CoA -> Acetyl-CoA + Dodecanoyl-CoA (n-C12:0CoA) | cytosol | - | k141_100_28 or k141_105_6 or k141_116_91 | -
Acetyl-CoA C-acyltransferase (tetradecanoyl-CoA) (r) | Acetyl-CoA + Tetradecanoyl-CoA (n-C14:0CoA) <-> 3-Oxohexadecanoyl-CoA + CoA | cytosol | 2.3.1.155, 2.3.1.16, 2.3.1.9 | k141_100_28 or k141_105_6 or k141_116_91 or k141_35_326 | -
3-ketoacyl-CoA thiolase | 3-Oxohexadecanoyl-CoA + CoA -> Acetyl-CoA + Tetradecanoyl-CoA (n-C14:0CoA) | cytosol | - | k141_100_28 or k141_105_6 or k141_116_91 | -
Acetyl-CoA acyltransferase (hexadecanoyl-CoA), (r) | 3-Oxooctadecanoyl-CoA + CoA <-> Acetyl-CoA + Palmitoyl-CoA (n-C16:0CoA) | cytosol | - | k141_100_28 or k141_105_6 or k141_116_91 or k141_35_326 | -
Acetyl-CoA carboxylase | Acetyl-CoA + ATP + Bicarbonate -> ADP + H+ + Malonyl CoA + Phosphate | cytosol | 6.4.1.2 | k141_108_207 or k141_112_18 or k141_112_19 or k141_116_66 or (k141_108_207 and k141_112_18) or (k141_112_18 and k141_112_19) or (k141_112_18 and k141_116_66) or (k141_108_207 and k141_112_18 and k141_112_19 and k141_116_66) | -
Malonyl-CoA-ACP transacylase | Acyl carrier protein + Malonyl CoA <-> CoA + Malonyl-[acyl-carrier protein] | cytosol | 2.3.1.-, 2.3.1.0, 2.3.1.39, 2.3.1.85, 2.3.1.86 | k141_18_66 or (k141_18_66 and k141_18_68) | -
Acetyl-CoA:oxalate CoA-transferase | Acetyl-CoA + Oxalate <-> Acetate + Oxalyl-CoA | cytosol | - | k141_116_107 | -
Acetyl-CoA C-acyltransferase (3-oxovaleryl-CoA) | Acetyl-CoA + Propanoyl-CoA <-> 3-Ocopentanoyl-CoA + CoA | cytosol | - | k141_100_28 or k141_105_6 or k141_35_326 | -
3-hydroxyacyl-CoA dehydrogenase (3-hydroxyacyl-CoA dehydrogenase (3-oxovaleryl-CoA)) | 3-Ocopentanoyl-CoA + H+ + NADH <-> 3-Hydroxypentoyl-CoA + NAD+ | cytosol | - | k141_105_5 | -
3-hydroxyacyl-CoA dehydratase (3-hydroxypentanoyl-CoA) | 3-Hydroxypentoyl-CoA <-> H2O + Pent-2-enoyl-CoA | cytosol | - | k141_105_5 or k141_108_63 or k141_116_15 | -
3-hydroxyacyl-CoA dehydrogenase (3-oxohexadecanoyl-CoA) | 3-Oxohexadecanoyl-CoA + H+ + NADH <-> (S)-3-Hydroxyhexadecanoyl-CoA + NAD+ | cytosol | 1.1.1.211, 1.1.1.35 | k141_105_5 or k141_116_90 | -
3-hydroxyacyl-CoA dehydrogenase (3-oxohexadecanoyl-CoA) | (S)-3-Hydroxyhexadecanoyl-CoA + NAD+ -> 3-Oxohexadecanoyl-CoA + H+ + NADH | cytosol | 1.1.1.211, 1.1.1.35 | k141_105_5 or k141_116_90 | -
3-hydroxyacyl-CoA dehydrogenase (3-oxotetradecanoyl-CoA) | 3-Oxotetradecanoyl-CoA + H+ + NADH <-> (S)-3-Hydroxytetradecanoyl-CoA + NAD+ | cytosol | 1.1.1.211, 1.1.1.35 | k141_105_5 or k141_116_90 | -
3-hydroxyacyl-CoA dehydrogenase (3-oxotetradecanoyl-CoA) | (S)-3-Hydroxytetradecanoyl-CoA + NAD+ -> 3-Oxotetradecanoyl-CoA + H+ + NADH | cytosol | 1.1.1.211, 1.1.1.35 | k141_105_5 or k141_116_90 | -
Acyl-CoA dehydrogenase (octanoyl-CoA) | FAD + Octanoyl-CoA (n-C8:0CoA) <-> FADH2 + Trans-Oct-2-enoyl-CoA | cytosol | 1.3.3.6, 1.3.8.7, 1.3.8.8, 1.3.99.-, 1.3.99.3 | k141_108_66 or k141_75_6 | -
3-hydroxyacyl-CoA dehydratase (3-hydroxyoctanoyl-CoA) | (S)-3-Hydroxyoctanoyl-CoA <-> H2O + Trans-Oct-2-enoyl-CoA | cytosol | 4.2.1.17, 4.2.1.74 | k141_105_5 or k141_108_63 or k141_116_15 or k141_116_90 or k141_35_235 | -
3-hydroxyacyl-CoA dehydrogenase (3-oxodecanoyl-CoA) | 3-Oxodecanoyl-CoA + H+ + NADH <-> (S)-3-Hydroxydecanoyl-CoA + NAD+ | cytosol | 1.1.1.211, 1.1.1.35 | k141_105_5 or k141_116_90 | -
3-hydroxyacyl-CoA dehydratase (3-hydroxydecanoyl-CoA) | (S)-3-Hydroxydecanoyl-CoA <-> Trans-Dec-2-enoyl-CoA + H2O | cytosol | 4.2.1.17, 4.2.1.74 | k141_105_5 or k141_108_63 or k141_116_15 or k141_116_90 or k141_35_235 | -
Acyl-CoA dehydrogenase (decanoyl-CoA) | Decanoyl-CoA (n-C10:0CoA) + FAD <-> Trans-Dec-2-enoyl-CoA + FADH2 | cytosol | 1.3.99.3 | k141_108_66 or k141_75_6 | -
3-hydroxyacyl-CoA dehydrogenase (3-oxodecanoyl-CoA) | (S)-3-Hydroxydecanoyl-CoA + NAD+ -> 3-Oxodecanoyl-CoA + H+ + NADH | cytosol | 1.1.1.211, 1.1.1.35 | k141_105_5 or k141_116_90 | -
Acyl-CoA dehydrogenase (hexanoyl-CoA) | FAD + Hexanoyl-CoA (n-C6:0CoA) <-> FADH2 + Trans-Hex-2-enoyl-CoA | cytosol | 1.3.99.3 | k141_108_66 or k141_75_6 | -
3-hydroxyacyl-CoA dehydratase (3-hydroxyhexanoyl-CoA) | (S)-3-Hydroxyhexanoyl-CoA <-> H2O + Trans-Hex-2-enoyl-CoA | cytosol | 4.2.1.17, 4.2.1.74 | k141_105_5 or k141_108_63 or k141_116_15 or k141_116_90 or k141_35_235 | -
3-hydroxyacyl-CoA dehydrogenase (3-oxooctanoyl-CoA) | 3-Oxooctanoyl-CoA + H+ + NADH <-> (S)-3-Hydroxyoctanoyl-CoA + NAD+ | cytosol | 1.1.1.211, 1.1.1.35 | k141_105_5 or k141_116_90 | -
3-hydroxyacyl-CoA dehydrogenase (3-oxooctanoyl-CoA) | (S)-3-Hydroxyoctanoyl-CoA + NAD+ -> 3-Oxooctanoyl-CoA + H+ + NADH | cytosol | 1.1.1.211, 1.1.1.35 | k141_105_5 or k141_116_90 | -
Acyl-CoA dehydrogenase (butanoyl-CoA) | Butanoyl-CoA + FAD -> Crotonoyl-CoA + FADH2 | cytosol | 1.3.3.6, 1.3.8.1, 1.3.8.7, 1.3.99.-, 1.3.99.3 | k141_108_66 or k141_75_6 | -
3-hydroxyacyl-CoA dehydrogenase (3-oxohexanoyl-CoA) | 3-Oxohexanoyl-CoA + H+ + NADH <-> (S)-3-Hydroxyhexanoyl-CoA + NAD+ | cytosol | 1.1.1.211, 1.1.1.35 | k141_105_5 or k141_116_90 | -
3-hydroxyacyl-CoA dehydrogenase (3-oxohexanoyl-CoA) | (S)-3-Hydroxyhexanoyl-CoA + NAD+ -> 3-Oxohexanoyl-CoA + H+ + NADH | cytosol | 1.1.1.211, 1.1.1.35 | k141_105_5 or k141_116_90 | -
3-hydroxyacyl-CoA dehydrogenase (acetoacetyl-CoA) | (S)-3-Hydroxybutanoyl-CoA + NAD+ -> Acetoacetyl-CoA + H+ + NADH | cytosol | 1.1.1.35 | k141_105_5 or k141_116_90 | -
3-ketoacyl-CoA thiolase | Acetoacetyl-CoA + CoA -> 2 Acetyl-CoA | cytosol | 2.3.1.9 | k141_100_28 or k141_105_6 or k141_116_91 | -
3-hydroxyacyl-CoA dehydrogenase (3-oxooctadecanoyl-CoA), peroxisomal | 3-Oxooctadecanoyl-CoA + H+ + NADH <-> (S)-3-Hydroxyoctadecanoyl-CoA + NAD+ | cytosol | 1.1.1.35 | k141_105_5 or k141_116_90 | -
3-hydroxyacyl-CoA dehydrogenase (3-oxooctadecanoyl-CoA) | (S)-3-Hydroxyoctadecanoyl-CoA + NAD+ -> 3-Oxooctadecanoyl-CoA + H+ + NADH | cytosol | 1.1.1.35 | k141_105_5 or k141_108_63 or k141_116_90 | -

Genes: k141_100_28, k141_105_6, k141_116_91, k141_35_326, k141_108_207, k141_112_18, k141_112_19, k141_116_66, k141_108_66, k141_75_6, k141_30_271, k141_30_275, k141_116_107, k141_105_5, k141_108_63, k141_116_15, k141_116_90, k141_35_235, k141_123_16, k141_18_66, k141_18_68